Organism: Rattus norvegicus
Category: Metabolite Pathway / Metabolic
Propagated by homology from SMP0021443

## Description
A triglyceride (TG, triacylglycerol, TAG, or triacylglyceride) is an ester derived from glycerol and three fatty acids. Triglycerides are the main constituents of body fat in humans and other animals, as well as vegetable fat. They are also present in the blood to enable the bidirectional transference of adipose fat and blood glucose from the liver, and are a major component of human skin oils. (Wikipedia) De novo biosynthesis of triglycerides is also known as the phosphatidic acid pathway, and it is mainly associated with the liver and adipose tissue. All membrane-localized enzymes are coloured dark green in the image. First, dihydroxyacetone phosphate (or glycerone phosphate) from glycolysis is used by the cytosolic enzyme glycerol-3-phosphate dehydrogenase [NAD(+)] to synthesize sn-glycerol 3-phosphate. Second, the mitochondrial outer membrane enzyme glycerol-3-phosphate acyltransferase esterifies an acyl-group to the sn-1 position of sn-glycerol 3-phosphate to form 1-acyl-sn-glycerol 3-phosphate (lysophosphatidic acid or LPA). The next three steps are localized to the endoplasmic reticulum membrane. The enzyme 1-acyl-sn-glycerol-3-phosphate acyltransferase converts LPA into phosphatidic acid (1,2-diacyl-sn-glycerol 3-phosphate) by esterifying an acyl-group to the sn-2 position of the glycerol backbone. Next, magnesium-dependent phosphatidate phosphatase catalyzes the conversion of phosphatidic acid into diacylglycerol. Last, the enzyme diacylglycerol O-acyltransferase synthesizes triacylglycerol from diacylglycerol and a fatty acyl-CoA.

## Proteins
Glycerol-3-phosphate dehydrogenase [NAD(+)], cytoplasmic (Gpd1, Q5I0F4)

## Metabolites
Coenzyme A; DG(16:1(9Z)/18:2(9Z,12Z)/0:0); Dihydroxyacetone phosphate; Glycerol 3-phosphate; Hydrogen Ion; Linoleoyl-CoA; LysoPA(16:1(9Z)/0:0); NAD; NADH; Oleoyl-CoA; PA(16:1(9Z)/18:2(9Z,12Z)); Palmitoleyl-CoA; Phosphate; TG(16:1(9Z)/18:2(9Z,12Z)/18:1(9Z)); Water

## Reactions among these elements
1. Dihydroxyacetone phosphate + NADH => Glycerol 3-phosphate + NAD; catalysed by Glycerol-3-phosphate dehydrogenase [NAD(+)], cytoplasmic
2. Palmitoleyl-CoA + Glycerol 3-phosphate => Coenzyme A + LysoPA(16:1(9Z)/0:0); catalysed by Glycerol-3-phosphate acyltransferase (Gpat2), glycerol-3-phosphate acyltransferase
3. LysoPA(16:1(9Z)/0:0) + Linoleoyl-CoA => Coenzyme A + PA(16:1(9Z)/18:2(9Z,12Z)); catalysed by 1-Acyl-sn-glycerol-3-phosphate acyltransferase
4. PA(16:1(9Z)/18:2(9Z,12Z)) + Water => DG(16:1(9Z)/18:2(9Z,12Z)/0:0) + Phosphate; catalysed by Phosphatidate phosphatase
5. DG(16:1(9Z)/18:2(9Z,12Z)/0:0) + Oleoyl-CoA => TG(16:1(9Z)/18:2(9Z,12Z)/18:1(9Z)) + Coenzyme A; catalysed by Diacylglycerol O-acyltransferase

## References
PMID 15057822, PMID 22673903

Pathway: De Novo Triacylglycerol Biosynthesis TG(16:1(9Z)/18:2(9Z,12Z)/18:1(9Z)) (SMP0170868)